# Cardiolipin Biosynthesis CL(i-13:0/20:0/22:0/a-25:0) (PW334737)

Organism: Mus musculus
Category: Metabolic
Propagated by homology from PW247963

## Description
Cardiolipin (CL) is an important component of the inner mitochondrial membrane where it constitutes about 20% of the total lipid composition. It is essential for the optimal function of numerous enzymes that are involved in mitochondrial energy metabolism (Wikipedia). Cardiolipin biosynthesis occurs mainly in the mitochondria, but there also exists an alternative synthesis route for CDP-diacylglycerol that takes place in the endoplasmic reticulum. This second route may supplement this pathway. All membrane-localized enzymes are coloured dark green in the image. First, dihydroxyacetone phosphate (or glycerone phosphate) from glycolysis is used by the cytosolic enzyme glycerol-3-phosphate dehydrogenase [NAD(+)] to synthesize sn-glycerol 3-phosphate. Second, the mitochondrial outer membrane enzyme glycerol-3-phosphate acyltransferase esterifies an acyl-group to the sn-1 position of sn-glycerol 3-phosphate to form 1-acyl-sn-glycerol 3-phosphate (lysophosphatidic acid or LPA). Third, the enzyme 1-acyl-sn-glycerol-3-phosphate acyltransferase converts LPA into phosphatidic acid (PA or 1,2-diacyl-sn-glycerol 3-phosphate) by esterifying an acyl-group to the sn-2 position of the glycerol backbone. PA is then transferred to the inner mitochondrial membrane to continue cardiolipin synthesis. Fourth, magnesium-dependent phosphatidate cytidylyltransferase catalyzes the conversion of PA into CDP-diacylglycerol. Fifth, CDP-diacylglycerol--glycerol-3-phosphate 3-phosphatidyltransferase synthesizes phosphatidylglycerophosphate (PGP). Sixth, phosphatidylglycerophosphatase and protein-tyrosine phosphatase dephosphorylates PGP to form phosphatidylglycerol (PG). Last, cardiolipin synthase catalyzes the synthesis of cardiolipin by transferring a phosphatidyl group from a second CDP-diacylglycerol to PG. It requires a divalent metal cation cofactor.

## Reactions among these elements
1. Dihydroxyacetone phosphate + NADH => Glycerol 3-phosphate + NAD; enzyme: Glycerol-3-phosphate dehydrogenase [NAD(+)], cytoplasmic (Gpd1)
2. Isotridecanoyl-CoA + Glycerol 3-phosphate => Coenzyme A + LysoPA(i-13:0/0:0); enzyme: Glycerol-3-phosphate acyltransferase

## Proteins
Glycerol-3-phosphate dehydrogenase [NAD(+)], cytoplasmic (Gpd1, P13707); Glycerol-3-phosphate dehydrogenase [NAD(+)], cytoplasmic (Gpd1, Q5DTS5); 1-Acyl-sn-glycerol-3-phosphate acyltransferase epsilon (Agpat5, Q9D1E8); 1-acyl-sn-glycerol-3-phosphate acyltransferase epsilon (Agpat5, Q8CGN6); Phosphatidate cytidylyltransferase 2 (Cds2, Q99L43); Phosphatidate cytidylyltransferase 2 (Cds2, Q6NSU1); CDP-diacylglycerol--glycerol-3-phosphate 3-phosphatidyltransferase, mitochondrial (Pgs1, Q8BHF7); CDP-diacylglycerol--glycerol-3-phosphate 3-phosphatidyltransferase, mitochondrial (Pgs1, Q8R4R7); Phosphatidylglycerophosphatase and protein-tyrosine phosphatase 1 (Ptpmt1, Q66GT5); Phosphatidylglycerophosphatase and protein-tyrosine phosphatase 1 (Ptpmt1, Q9D622); Glycerol-3-phosphate acyltransferase; Cardiolipin synthase

## Genes in the diagram
Gpam, Crls1

## Metabolites
Coenzyme A; Cytidine monophosphate; Cytidine triphosphate; Dihydroxyacetone phosphate; Eicosanoyl-CoA; Glycerol 3-phosphate; Hydrogen Ion; Isotridecanoyl-CoA; LysoPA(i-13:0/0:0); NAD; NADH; PG(16:0/16:0); Phosphate; Pyrophosphate; Water